A KEGG organism pathway
Organism: Dactylosporangium vinaceum NRRL B-16293 (Prokaryotes > Bacteria > Actinomycetota > Dactylosporangium)
Projected from a reference pathway through KEGG orthologs, so not all of it need apply to this organism.

## Reaction sequence 1 (genes listed for only part of it)
1) Geranylgeranyl diphosphate => Prephytoene diphosphate. 2 Geranylgeranyl diphosphate <=> Diphosphate + Prephytoene diphosphate (R02065, EC 2.5.1.32). Catalysed by 15-cis-phytoene synthase: Dmats_47420.
2) Prephytoene diphosphate => 15-cis-Phytoene. Prephytoene diphosphate <=> Diphosphate + 15-cis-Phytoene (R04218, EC 2.5.1.32). Catalysed by 15-cis-phytoene synthase: Dmats_47420.
3) 15-cis-Phytoene => 15,9'-dicis-Phytofluene. Reaction R09653. No gene is listed for this step.
4) 15,9'-dicis-Phytofluene => 9,15,9'-tricis-zeta-Carotene. Reaction R09654. No gene is listed for this step.
5) 9,15,9'-tricis-zeta-Carotene => 9,9'-dicis-zeta-Carotene. Reaction R09655. No gene is listed for this step.
6) 9,9'-dicis-zeta-Carotene => 7,9,9'-tricis-Neurosporene. Reaction R09656. No gene is listed for this step.
7) 7,9,9'-tricis-Neurosporene => 7,9,7',9'-tetracis-Lycopene. Reaction R09658. No gene is listed for this step.
8) 7,9,7',9'-tetracis-Lycopene => Lycopene. Reaction R07512. No gene is listed for this step.
9) From the product of step 2: 15-cis-Phytoene => all-trans-Phytofluene. 15-cis-Phytoene + Acceptor <=> all-trans-Phytofluene + Reduced acceptor (R09692, EC 1.3.99.28, 1.3.99.29, 1.3.99.31). Catalysed by phytoene desaturase: crtI (Dmats_47425).
10) all-trans-Phytofluene => all-trans-zeta-Carotene. all-trans-Phytofluene + Acceptor <=> all-trans-zeta-Carotene + Reduced acceptor (R04787, EC 1.3.99.28, 1.3.99.29, 1.3.99.31). Catalysed by phytoene desaturase: crtI.
11) all-trans-zeta-Carotene => all-trans-Neurosporene. all-trans-zeta-Carotene + Reduced acceptor + Oxygen <=> all-trans-Neurosporene + 2 H2O + Acceptor (R04798, EC 1.3.99.26, 1.3.99.28, 1.3.99.31). Catalysed by phytoene desaturase: crtI.
12) all-trans-Neurosporene => Lycopene. all-trans-Neurosporene + Reduced acceptor + Oxygen <=> Lycopene + Acceptor + 2 H2O (R04800, EC 1.3.99.26, 1.3.99.31). Catalysed by phytoene desaturase: crtI.

## Further reactions
Prephytoene diphosphate => 15-cis-Phytoene. Prephytoene diphosphate <=> all-trans-Phytoene + Diphosphate (R07270, EC 2.5.1.32). Catalysed by 15-cis-phytoene synthase: Dmats_47420.
gamma-Carotene => Chlorobactene. gamma-Carotene + 2 Acceptor <=> Chlorobactene + 2 Reduced acceptor (R07541, EC 1.3.99.39). Catalysed by carotenoid phi-ring synthase / carotenoid chi-ring synthase: Dmats_26860.
beta-Carotene => beta-Isorenieratene. beta-Carotene + 2 Acceptor <=> beta-Isorenieratene + 2 Reduced acceptor (R07857, EC 1.3.99.39). Catalysed by carotenoid phi-ring synthase / carotenoid chi-ring synthase: Dmats_26860.
beta-Isorenieratene => Isorenieratene. beta-Isorenieratene + 2 Acceptor <=> Isorenieratene + 2 Reduced acceptor (R07858, EC 1.3.99.39). Catalysed by carotenoid phi-ring synthase / carotenoid chi-ring synthase: Dmats_26860.

Name of this pathway: Carotenoid biosynthesis - Dactylosporangium vinaceum NRRL B-16293
KEGG pathway dmat00906
Class: Metabolism > Metabolism of terpenoids and polyketides

## Modules complete in this genome
Lycopene biosynthesis, geranylgeranyl-PP => lycopene (M00097)
